One subsystem of BiGGr 511145_185, a genome-scale metabolic model of Escherichia coli str. K-12 substr. MG1655 (genome 511145.185): 5 reactions and 4 genes.
The model file names no subsystems; reactions are grouped by the subsystem or pathway that their identifiers have in BiGG, VMH, KEGG or MetaCyc, so a group may be only a fragment of its pathway.

1. glycerate kinase, EC 2.7.1.31
   ATP(4-) + D-glycerate -> 3-phosphonato-D-glycerate(3-) + ADP(3-) + hydron  (cytosol)
   Genes: HJCJAKPC_03029
   Rhea 23516

2. glyoxalate carboligase, EC 4.1.1.47
   2 glyoxylate + hydron -> 2-hydroxy-3-oxopropanoate + CO2  (cytosol)
   Genes: HJCJAKPC_03035
   Rhea 10136

3. Glycolate dehydrogenase (NAD), EC 1.1.1.26, 1.1.1.29, 1.1.1.79
   glyoxylate + hydron + NADH(2-) -> glycolate + NAD(1-)  (cytosol)
   Genes: HJCJAKPC_04408 or HJCJAKPC_02508
   Rhea 18229

4. Glycolate dehydrogenase (NADP), EC 1.1.1.79
   glyoxylate + hydron + NADPH(4-) -> glycolate + NADP(3-)  (cytosol)
   Genes: HJCJAKPC_02508 or HJCJAKPC_04408
   Rhea 10992

5. Dehydroglycine Hydratase
   dehydroglycinate + H2O + hydron -> glyoxylate + ammonium  (cytosol)
   Genes: none (spontaneous)
   Rhea 33347

Subsystem: Glyoxylate Metabolism